AGORA2 Streptococcus sobrinus NIDR 6715 7: Squalene and cholesterol synthesis
Organism: Streptococcus sobrinus NIDR 6715 7
5 reactions and 5 genes.

reaction | equation | compartment | EC | gene rule | PMID
Hydroxymethylglutaryl CoA synthase | CoA + H+ + Hydroxymethylglutaryl-CoA <-> Acetoacetyl-CoA + Acetyl-CoA + H2O | cytosol | 2.3.3.10 | DLJ51_RS04870 | -
Mevalonate Kinase (ATP) Cytosol | ATP + (R)-mevalonate -> (R)-5-phosphonatomevalonate(3-) + ADP + H+ | cytosol | - | DLJ51_RS05095 | -
Phosphomevalonate Kinase, Cytosol | (R)-5-phosphonatomevalonate(3-) + ATP -> (R)-5-Diphosphomevalonate + ADP | cytosol | - | DLJ51_RS05105 | -
Diphosphomevalonate Decarboxylase, Cytosol | (R)-5-Diphosphomevalonate + ATP -> ADP + CO2 + Isopentenyl diphosphate + phosphate | cytosol | - | DLJ51_RS05100 | -
Isopentenyl-Diphosphate D-Isomerase | Isopentenyl diphosphate <-> Dimethylallyl diphosphate | cytosol | 5.3.3.2 | DLJ51_RS05110 | -

Genes: DLJ51_RS05100, DLJ51_RS04870, DLJ51_RS05110, DLJ51_RS05095, DLJ51_RS05105